One subsystem of phaeogem Ectocarpus sp3 FEMALE, a genome-scale metabolic model of Ectocarpus: 6 reactions and 18 genes.

- (S)-malate <=> fumarate + H2O in the cytosol. (S)-Malate hydro-lyase, encoded by (Ecto_sp3_F_contig6569_14627_1) or (Ecto_sp3_F_contig587_13786_1) or (Ecto_sp3_F_contig4461_11570_1) or (Ecto_sp3_F_contig12186_1763_1) or (Ecto_sp3_F_contig38910_10593_1) or (Ecto_sp3_F_contig4461_11570_1 and Ecto_sp3_F_contig38910_10593_1).
- an electron-transfer quinone + succinate <=> an electron-transfer quinol + fumarate in the cytosol. RXN-14971, encoded by (Ecto_sp3_F_contig16802_4525_1) or (Ecto_sp3_F_contig19734_5818_1) or (Ecto_sp3_F_contig13328_2534_1) or (Ecto_sp3_F_contig477_12110_1 and Ecto_sp3_F_contig19734_5818_1).
- D-threo-isocitrate + NADP+ <=> 2-oxoglutarate + CO2 + NADPH in the cytosol. IDH (ambiguous), encoded by Ecto_sp3_F_contig4312_11317_1.
- (S)-malate + NAD+ <=> oxaloacetate + NADH + H+ in the cytosol. (S)-malate:NAD+ oxidoreductase, encoded by (Ecto_sp3_F_contig277_8281_1) or (Ecto_sp3_F_contig1238_1901_1) or (Ecto_sp3_F_contig11008_898_1) or (Ecto_sp3_F_contig8916_17087_1) or (Ecto_sp3_F_contig468_11946_1).
- acetyl-CoA + H2O + oxaloacetate => citrate + CoA + H+ in the cytosol. Citrate oxaloacetate-lyase ((pro-3S)-CH2COO- -> acetyl-CoA), encoded by Ecto_sp3_F_contig35403_9969_1.
- succinate + CoA + ATP <=> succinyl-CoA + ADP + phosphate in the cytosol. Succinate:CoA ligase (ADP-forming), encoded by (Ecto_sp3_F_contig2344_7089_1) or (Ecto_sp3_F_contig5387_13075_1).

Subsystem: TCA cycle V (2-oxoglutarate synthase)